HalomonasmodelV3 (EnuhBlaise/Halomonas-elongata-Genome-Scale-Model): Carbohydrates and related molecules
Organism: Halomonas
12 reactions and 9 genes.
The model file names no subsystems; reactions are grouped by the subsystem or pathway that their identifiers have in BiGG, VMH, KEGG or MetaCyc, so a group may be only a fragment of its pathway.

1. Aldehyde dehydrogenase  propanal  NAD
   H2O + NAD+ + Propanal -> 2 H+ + NADH + Propionate (n-C3:0)  (cytosol)
   Genes: fig_2745_489_peg_836

2. Aldehyde dehydrogenase  aminoacetaldehyde  NAD
   H2O + NAD+ + Aminoacetaldehyde -> Glycine + H+ + NADH  (cytosol)
   Genes: fig_2745_489_peg_836

3. Aldehyde dehydrogenase  hexanal  NAD, EC 1.2.1.3, 1.2.1.36, 1.2.1.48
   H2O + NAD+ + Hexanal -> 2 H+ + Hexanoate (n-C6:0) + NADH  (cytosol)
   Genes: fig_2745_489_peg_836

4. Galactarate dehydratase, EC 4.2.1.42
   D Galactarate -> H2O + 5 Dehydro 4 deoxy D glucarate  (cytosol)
   Genes: fig_2745_489_peg_2281

5. 5 dehydro 4 deoxyglucarate aldolase, EC 4.1.2.20
   5 Dehydro 4 deoxy D glucarate -> Pyruvate + 2 Hydroxy 3 oxopropanoate  (cytosol)

6. 2 hydroxy 3 oxopropionate reductase  NAD, EC 1.1.1, 1.1.1.60
   (R)-Glycerate + NAD+ <-> H+ + NADH + 2 Hydroxy 3 oxopropanoate  (cytosol)
   Genes: fig_2745_489_peg_1299

7. Glucarate dehydratase, EC 4.2.1.40
   D-Glucarate -> H2O + 5 Dehydro 4 deoxy D glucarate  (cytosol)
   Genes: fig_2745_489_peg_2282

8. Inositol catabolic reactions  lumped
   ATP + 2-Inosose -> ADP + Dihydroxyacetone phosphate + 2 H+ + Malonate semialdehyde  (cytosol)
   Genes: fig_2745_489_peg_897 and fig_2745_489_peg_905 and fig_2745_489_peg_906

9. Alpha N arabinofuranosidase
   3 H2O + Alpha L Arabinan -> 3 L-Arabinose  (extracellular space)
   Genes: fig_2745_489_peg_2817

10. Maltodextrin glucosidase  dextrin
   2 H2O + Dextrin -> 2 D-Glucose  (cytosol)
   Genes: fig_2745_489_peg_636

11. Salicin 6 phosphate glucohydrolase, EC 3.2.1.86
   H2O + Salicin 6-phosphate -> D-Glucose 6-phosphate + 2 Hydroxymethyl phenol  (cytosol)

12. Succinate dehydrogenase
   FADH2 [cytosol] + 2 H+ [extracellular space] + Menaquinone 7 [cytosol] -> FAD [cytosol] + 2 H+ [cytosol] + Menaquinol 7 [cytosol]

Genes: fig_2745_489_peg_836, fig_2745_489_peg_2281, fig_2745_489_peg_2282, fig_2745_489_peg_1299, fig_2745_489_peg_897, fig_2745_489_peg_905, fig_2745_489_peg_906, fig_2745_489_peg_2817, fig_2745_489_peg_636